L-methionine biosynthesis I in an organism or community that the file does not name
Subsystem of F_prausnitzii_A2165 (cumbof/muODE), a genome-scale metabolic model of an organism or community that the file does not name. It holds 20 reactions and 6 genes.

- Succinyl-CoA + L-Homoserine → CoA + O-Succinyl-L-homoserine in the cytosol. Succinyl-CoA:L-homoserine O-succinyltransferase (EC 2.3.1.46), encoded by CP022479_1_2137. KEGG R01777; MetaNetX MNXR100741.
- H+ + Succinate + Cystathionine ⇌ L-Cysteine + O-Succinyl-L-homoserine in the cytosol. O-Succinyl-L-homoserine succinate-lyase (adding cysteine) (EC 2.5.1.48), encoded by CP022479_1_1956 or CP022479_1_2136. KEGG R02508; MetaNetX MNXR107552.
- H2O + L-Cysteine → H+ + Pyruvate + NH3 + H2S in the cytosol. L-Cysteine hydrogen-sulfide-lyase (deaminating; pyruvate-forming) (EC 4.4.1.1, 4.4.1.28), encoded by CP022479_1_1541 or CP022479_1_1956 or CP022479_1_2136 or CP022479_1_2420. KEGG R00782; MetaNetX MNXR96994.
- H2O + L-Cystine ⇌ Pyruvate + NH3 + Thiocysteine in the cytosol. L-Cystine L-Cysteine-lyase (deaminating) (EC 4.4.1.1, 4.4.1.28), encoded by CP022479_1_1541 or CP022479_1_1956 or CP022479_1_2136 or CP022479_1_2420. KEGG R02408; MetaNetX MNXR96943.
- H2S + O-Succinyl-L-homoserine ⇌ Succinate + Homocysteine in the cytosol. O4-succinyl-L-homoserine:hydrogen sulfide S-(3-amino-3-carboxypropyl)transferase (EC 2.5.1.48), encoded by CP022479_1_1956 or CP022479_1_2136. KEGG R01288; MetaNetX MNXR104382.
- Selenocysteine + O-Succinylhomoserine ⇌ H+ + Succinate + Selenocystathionine in the cytosol. O4-succinyl-L-homoserine:L-selenocysteine Se-(3-amino-3-carboxypropyl)transferase (EC 2.5.1.48), encoded by CP022479_1_1956 or CP022479_1_2136.
- L-Cysteine + O-Succinyl-L-homoserine ⇌ H+ + Succinate + (2R)-2-azaniumyl-4-{[(2R)-2-azaniumyl-2-carboxylatoethyl]sulfanyl}butanoate in the cytosol. O-Succinyl-L-homoserine succinate-lyase (adding cysteine) (EC 2.5.1.48), encoded by CP022479_1_1956 or CP022479_1_2136.
- H2O + (2R)-2-azaniumyl-4-{[(2R)-2-azaniumyl-2-carboxylatoethyl]sulfanyl}butanoate → Pyruvate + NH3 + Homocysteine in the cytosol. L-cystathionine L-homocysteine-lyase (deaminating; pyruvate-forming) (EC 4.4.1.13), encoded by CP022479_1_1541 or CP022479_1_1956 or CP022479_1_2136 or CP022479_1_2420.
- Homocysteine + 5-Methyltetrahydrofolate → L-Methionine + Tetrahydrofolate in the cytosol. 5-Methyltetrahydrofolate:L-homocysteine S-methyltransferase (EC 2.1.1.13), encoded by CP022479_1_1961. KEGG R00946; MetaNetX MNXR101481.
- Homocysteine + 5-Methyltetrahydropteroyltri-L-glutamate → L-Methionine + Tetrahydropteroyltri-L-glutamate in the cytosol. 5-Methyltetrahydropteroyltri-L-glutamate:L-homocysteine S-methyltransferase (EC 2.1.1.14), no gene assigned. KEGG R04405; MetaNetX MNXR101555.
- 5-Methyltetrahydropteroyltri-L-glutamate + Selenohomocysteine ⇌ Tetrahydropteroyltri-L-glutamate + Selenomethionine in the cytosol. 5-methyltetrahydropteroyltri-L-glutamate:L-selenohomocysteine Se-methyltransferase (EC 2.1.1.13), encoded by CP022479_1_1961.
- H2O + Selenocystathionine → Pyruvate + NH3 + Selenohomocysteine in the cytosol. Selenocystathionine L-homocysteine-lyase (deaminating) (EC 4.4.1.13), encoded by CP022479_1_1541 or CP022479_1_1956 or CP022479_1_2136 or CP022479_1_2420. KEGG R04941; MetaNetX MNXR104316.
- Selenocysteine + O-Acetylhomoserine ⇌ H+ + Acetate + Selenocystathionine in the cytosol. O-Acetylhomoserine succinate-lyase (adding cysteine) (EC 2.5.1.48), encoded by CP022479_1_1956 or CP022479_1_2136.
- O-Acetyl-L-homoserine + L-Cysteine ⇌ H+ + Acetate + Cystathionine in the cytosol. O-Acetyl-L-homoserine succinate-lyase (adding cysteine) (EC 2.5.1.48), encoded by CP022479_1_1956 or CP022479_1_2136.
- H2O + Cystathionine → Pyruvate + NH3 + Homocysteine in the cytosol. Cystathionine L-homocysteine-lyase (deaminating) (EC 4.4.1.13), encoded by CP022479_1_1541 or CP022479_1_1956 or CP022479_1_2136 or CP022479_1_2420.
- Selenocysteine + O-Phosphorylhomoserine ⇌ Phosphate + H+ + Selenocystathionine in the cytosol. O-phosphorylhomoserine:selenocysteine Se-(3-amino-3-carboxypropyl)transferase (EC 2.5.1.48), encoded by CP022479_1_1956 or CP022479_1_2136. KEGG R04944; MetaNetX MNXR109239.
- MTTL + O-Succinyl-L-homoserine → H+ + L-Methionine + Succinate in the cytosol. O-succinylhomoserine lyase (methanethiol) (EC 2.5.1.48), encoded by CP022479_1_1956 or CP022479_1_2136.
- H2O + H+ + S-Alkyl-L-cysteine → Pyruvate + NH3 + Alkyl thiol in the cytosol. S-Alkyl-L-cysteine alkylthiol-lyase (deaminating) (EC 4.4.1.13), encoded by CP022479_1_1541 or CP022479_1_1956 or CP022479_1_2136 or CP022479_1_2420. KEGG R02953; MetaNetX MNXR107849.
- H2O + H+ + S-Aryl-L-cysteine → Pyruvate + NH3 + RSH in the cytosol. RS-CH2-CH(NH3+)COO- thiol-lyase (deaminating) (EC 4.4.1.13), encoded by CP022479_1_1541 or CP022479_1_1956 or CP022479_1_2136 or CP022479_1_2420. KEGG R03528; MetaNetX MNXR108231.
- O-Phospho-L-homoserine + Selenocysteine → Phosphate + Selenocystathionine in the cytosol. O-phosphorylhomoserine:selenocysteine Se-(3-amino-3-carboxypropyl)transferase (EC 2.5.1.48), encoded by CP022479_1_1956 or CP022479_1_2136.

Genes: CP022479_1_1541, CP022479_1_1956, CP022479_1_2136, CP022479_1_2420, CP022479_1_1961, CP022479_1_2137